palmitoleate biosynthesis I (from (5Z)-dodec-5-enoate) in an organism or community that the file does not name
Subsystem of SRR22360824_bin.17 (ParkinsonLab/Chicken_microbiome), a genome-scale metabolic model of an organism or community that the file does not name. It holds 51 reactions and 2 genes.

reaction | equation | compartment | EC | gene rule | PMID
Dodecanoyl-[acyl-carrier protein]:malonyl-CoA C-acyltransferase(decarboxylating, oxoacyl- and enoyl-reducing) | H+ + NADH + (2E)-Dodecenoyl-[acp] → NAD + Dodecanoyl-ACP | cytosol | 1.3.1.9 | k141_160364_8840_8082 | -
dodecanoyl-[acyl-carrier-protein]:malonyl-[acyl-carrier-protein] C-acyltransferase (decarboxylating) | H+ + Dodecanoyl-ACP + Malonyl-acyl-carrierprotein- → CO2 + ACP + 3-oxotetradecanoyl-acp | cytosol | 2.3.1.179, 2.3.1.41 | k141_160364_14586_13357 | -
Dodecanoyl-[acyl-carrier-protein] hydrolase | H2O + Dodecanoyl-ACP → H+ + ACP + ddca | cytosol | 3.1.2.14 | - | -
(3R)-3-Hydroxybutanoyl-[acyl-carrier-protein] hydro-lyase | (R)-3-Hydroxybutanoyl-[acyl-carrier protein] → H2O + But-2-enoyl-[acyl-carrier protein] | cytosol | 4.2.1.59, 4.2.1.58, 4.2.1.60, 4.2.1.61 | - | -
Butyryl-[acyl-carrier protein]:malonyl-CoA C-acyltransferase(decarboxylating, oxoacyl- and enoyl-reducing) | H+ + NADH + But-2-enoyl-[acyl-carrier protein] → NAD + Butyryl-ACP | cytosol | 1.3.1.9 | k141_160364_8840_8082 | -
butyryl-[acyl-carrier protein]:malonyl-[acyl-carrier-protein] C-acyltransferase (decarboxylating) | H+ + Butyryl-ACP + Malonyl-acyl-carrierprotein- → CO2 + ACP + 3-Oxohexanoyl-[acp] | cytosol | 2.3.1.179, 2.3.1.41 | k141_160364_14586_13357 | -
3-hydroxyacyl-[acyl-carrier-protein] dehydratase (n-C4:0) | (R)-3-Hydroxyacyl-[acyl-carrier protein] ⇌ H2O + But-2-enoyl-[acyl-carrier protein] | cytosol | 4.2.1.59, 4.2.1.58, 4.2.1.60, 4.2.1.61 | - | -
(3R)-3-Hydroxybutanoyl-[acyl-carrier-protein] hydro-lyase | D-3-Hydroxyhexanoyl-[acp] ⇌ H2O + (2E)-Hexenoyl-[acp] | cytosol | 4.2.1.59, 4.2.1.58, 4.2.1.60, 4.2.1.61 | - | -
Hexanoyl-[acyl-carrier protein]:malonyl-CoA C-acyltransferase(decarboxylating, oxoacyl- and enoyl-reducing) | H+ + NADH + (2E)-Hexenoyl-[acp] → NAD + Hexanoyl-ACP | cytosol | 1.3.1.9 | k141_160364_8840_8082 | -
hexanoyl-[acyl-carrier protein]:malonyl-[acyl-carrier-protein] C-acyltransferase (decarboxylating) | H+ + Hexanoyl-ACP + Malonyl-acyl-carrierprotein- → CO2 + ACP + 3-oxooctanoyl-acp | cytosol | 2.3.1.179, 2.3.1.41 | k141_160364_14586_13357 | -
(3R)-3-Hydroxypalmitoyl-[acyl-carrier-protein] hydro-lyase | R-3-hydroxypalmitoyl-acyl-carrierprotein- ⇌ H2O + (2E)-Hexadecenoyl-[acp] | cytosol | 4.2.1.59, 4.2.1.58, 4.2.1.60, 4.2.1.61 | - | -
Hexadecanoyl-[acyl-carrier protein]:malonyl-CoA C-acyltransferase(decarboxylating, oxoacyl- and enoyl-reducing) | H+ + NADH + (2E)-Hexadecenoyl-[acp] → NAD + hexadecanoyl-acp | cytosol | 1.3.1.9 | k141_160364_8840_8082 | -
trans hexadecenoyl-[acp] reductase | H+ + NADH + (2E)-Hexadecenoyl-[acp] → NAD + Palmitoyl-ACP | cytosol | 1.3.1.9 | k141_160364_8840_8082 | -
3-oxoacyl-[acyl-carrier-protein] synthase (n-C18:0) | H+ + Malonyl-acyl-carrierprotein- + Palmitoyl-ACP → CO2 + ACP + 3-Oxooctadecanoyl-[acyl-carrier protein] | cytosol | 2.3.1.179, 2.3.1.41 | k141_160364_14586_13357 | -
(3R)-3-Hydroxybutanoyl-[acyl-carrier-protein] hydro-lyase | (R)-3-Hydroxydecanoyl-[acyl-carrier protein] ⇌ H2O + (2E)-Decenoyl-[acp] | cytosol | 4.2.1.59, 4.2.1.58, 4.2.1.60, 4.2.1.61 | - | -
Decanoyl-[acyl-carrier protein]:malonyl-CoA C-acyltransferase(decarboxylating, oxoacyl- and enoyl-reducing) | H+ + NADH + (2E)-Decenoyl-[acp] → NAD + Decanoyl-ACP | cytosol | 1.3.1.9 | k141_160364_8840_8082 | -
Decanoyl-[acyl-carrier protein]:malonyl-[acyl-carrier-protein] C-acyltransferase (decarboxylating) | H+ + Decanoyl-ACP + Malonyl-acyl-carrierprotein- → CO2 + ACP + 3-oxododecanoyl-acp | cytosol | 2.3.1.179, 2.3.1.41 | k141_160364_14586_13357 | -
fatty-acyl-ACP hydrolase | H2O + Decanoyl-ACP → H+ + ACP + Decanoate | cytosol | 3.1.2.14 | - | -
(3R)-3-Hydroxybutanoyl-[acyl-carrier-protein] hydro-lyase | (R)-3-Hydroxyoctanoyl-[acyl-carrier protein] → H2O + (2E)-Octenoyl-[acp] | cytosol | 4.2.1.59, 4.2.1.58, 4.2.1.60, 4.2.1.61 | - | -
Octanoyl-[acyl-carrier protein]:malonyl-CoA C-acyltransferase(decarboxylating, oxoacyl- and enoyl-reducing) | H+ + NADH + (2E)-Octenoyl-[acp] → NAD + Octanoyl-ACP | cytosol | 1.3.1.9 | k141_160364_8840_8082 | -
Octanoyl-[acyl-carrier protein]:malonyl-[acyl-carrier-protein] C-acyltransferase (decarboxylating) | H+ + Octanoyl-ACP + Malonyl-acyl-carrierprotein- → CO2 + 3-oxodecanoyl-acp + ACP | cytosol | 2.3.1.179, 2.3.1.41 | k141_160364_14586_13357 | -
fatty-acyl-ACP hydrolase | H2O + Octanoyl-ACP → H+ + ACP + octanoate | cytosol | 3.1.2.14 | - | -
(3R)-3-Hydroxypalmitoyl-[acyl-carrier-protein] hydro-lyase | HMA ⇌ H2O + (2E)-Tetradecenoyl-[acp] | cytosol | 4.2.1.59, 4.2.1.58, 4.2.1.60, 4.2.1.61 | - | -
Tetradecanoyl-[acyl-carrier protein]:malonyl-CoA C-acyltransferase(decarboxylating, oxoacyl- and enoyl-reducing) | H+ + NADH + (2E)-Tetradecenoyl-[acp] → NAD + Myristoyl-ACP | cytosol | 1.3.1.9 | k141_160364_8840_8082 | -
Tetradecanoyl-[acyl-carrier protein]:malonyl-[acyl-carrier-protein] C-acyltransferase (decarboxylating) | H+ + Myristoyl-ACP + Malonyl-acyl-carrierprotein- → CO2 + ACP + 3-oxohexadecanoyl-acp | cytosol | 2.3.1.179, 2.3.1.41 | k141_160364_14586_13357 | -
fatty-acyl-ACP hydrolase | H2O + Myristoyl-ACP → H+ + ACP + Myristic acid | cytosol | 3.1.2.14 | - | -
acyl-[acyl-carrier-protein]:NAD+ oxidoreductase | H+ + NADH + trans-2,3-Dehydroacyl-[acyl-carrier protein] → NAD + Acyl-[acyl-carrier protein] | cytosol | 1.3.1.9 | k141_160364_8840_8082 | -
(3R)-3-Hydroxypalmitoyl-[acyl-carrier protein] hydro-lyase | R-3-hydroxypalmitoyl-acyl-carrierprotein- ⇌ H2O + 2-Hexadecenoyl-[acyl-carrier protein] | cytosol | 4.2.1.59, 4.2.1.58, 4.2.1.60, 4.2.1.61 | - | -
rxn07579 | H+ + NADH + (2E)-Octadecenoyl-[acp] → NAD + Stearoyl-[acyl-carrier protein] | cytosol | 1.3.1.9 | k141_160364_8840_8082 | -
RXN-9548 | H2O + Stearoyl-[acyl-carrier protein] → H+ + ACP + ocdca | cytosol | 3.1.2.14 | - | -
3-hydroxyacyl-[acyl-carrier-protein] dehydratase (n-C12:1) | (R)-3-hydroxy-cis-dodec-5-enoyl-[acyl-carrier protein] → H2O + trans-3-cis-5-dodecenoyl-[acyl-carrier protein] | cytosol | 4.2.1.59, 4.2.1.58, 4.2.1.60, 4.2.1.61 | - | -
enoyl-[acyl-carrier-protein] reductase (NADH) (n-C12:1) | H+ + NADH + trans-3-cis-5-dodecenoyl-[acyl-carrier protein] ⇌ NAD + cis-dodec-5-enoyl-[acyl-carrier protein] | cytosol | 1.3.1.9 | k141_160364_8840_8082 | -
3-oxoacyl-[acyl-carrier-protein] synthase (n-C14:1) | H+ + Malonyl-acyl-carrierprotein- + cis-dodec-5-enoyl-[acyl-carrier protein] → CO2 + ACP + 3-oxo-cis-myristol-7-eoyl-[acyl-carrier protein] | cytosol | 2.3.1.179, 2.3.1.41 | k141_160364_14586_13357 | -
3-hydroxyacyl-[acyl-carrier-protein] dehydratase (n-C14:1) | (R)-3-hydroxy-cis-myristol-7-eoyl-[acyl-carrier protein] → H2O + trans-3-cis-7-myristoleoyl-[acyl-carrier protein] | cytosol | 4.2.1.59, 4.2.1.58, 4.2.1.60, 4.2.1.61 | - | -
enoyl-[acyl-carrier-protein] reductase (NADH) (n-C14:1) | H+ + NADH + trans-3-cis-7-myristoleoyl-[acyl-carrier protein] ⇌ NAD + Tetradecenoyl-ACP | cytosol | 1.3.1.9 | k141_160364_8840_8082 | -
3-oxoacyl-[acyl-carrier-protein] synthase (n-C16:1) | H+ + Malonyl-acyl-carrierprotein- + Tetradecenoyl-ACP → CO2 + ACP + 3-oxo-cis-palm-9-eoyl-[acyl-carrier protein] | cytosol | 2.3.1.179, 2.3.1.41 | k141_160364_14586_13357 | -
3-hydroxyacyl-[acyl-carrier-protein] dehydratase (n-C16:1) | (R)-3-hydroxy-cis-palm-9-eoyl-[acyl-carrier protein] → H2O + trans-3-cis-9-palmitoleoyl-[acyl-carrier protein] | cytosol | 4.2.1.59, 4.2.1.58, 4.2.1.60, 4.2.1.61 | - | -
enoyl-[acyl-carrier-protein] reductase (NADH) (n-C16:1) | H+ + NADH + trans-3-cis-9-palmitoleoyl-[acyl-carrier protein] ⇌ NAD + Hexadecenoyl-ACP | cytosol | 1.3.1.9 | k141_160364_8840_8082 | -
3-oxoacyl-[acyl-carrier-protein] synthase (n-C18:1) | H+ + Malonyl-acyl-carrierprotein- + Hexadecenoyl-ACP → CO2 + ACP + 3-oxo-cis-vacc-11-enoyl-[acyl-carrier protein] | cytosol | 2.3.1.179, 2.3.1.41 | k141_160364_14586_13357 | -
3-hydroxyacyl-[acyl-carrier-protein] dehydratase (n-C18:0) | R-3-Hydroxyoctadecanoyl-acyl-carrierprotein- → H2O + trans-octadec-2-enoyl-[acyl-carrier protein] | cytosol | 4.2.1.59, 4.2.1.58, 4.2.1.60, 4.2.1.61 | - | -
3-hydroxyacyl-[acyl-carrier-protein] dehydratase (n-C18:1) | (R)-3-hydroxy-cis-vacc-11-enoyl-[acyl-carrier protein] → H2O + trans-3-cis-11-vacceoyl-[acyl-carrier protein] | cytosol | 4.2.1.59, 4.2.1.58, 4.2.1.60, 4.2.1.61 | - | -
enoyl-[acyl-carrier-protein] reductase (NADH) (n-C18:1) | H+ + NADH + trans-3-cis-11-vacceoyl-[acyl-carrier protein] ⇌ NAD + Octadecenoyl-ACP | cytosol | 1.3.1.9 | k141_160364_8840_8082 | -
3-oxoacyl-[acyl-carrier-protein] synthase (n-C12:1) | H+ + Malonyl-acyl-carrierprotein- + cis-dec-3-enoyl-[acyl-carrier protein] → CO2 + ACP + 3-oxo-cis-dodec-5-enoyl-[acyl-carrier protein] | cytosol | 2.3.1.179, 2.3.1.41 | k141_160364_14586_13357 | -
fatty-acyl-ACP hydrolase | H2O + Octadecanoyl-ACP → H+ + ACP + ocdca | cytosol | 3.1.2.14 | - | -
b-ketoacyl synthetase (Iso-C14:0) | 12 H+ + 8 NADPH + 4 Malonyl-acyl-carrierprotein- + Iso-C6:0 ACP → 4 H2O + 8 NADP + 4 CO2 + 4 ACP + Iso-C14:0 ACP | cytosol | 2.3.1.179, 2.3.1.41 | k141_160364_14586_13357 | -
b-ketoacyl synthetase (Iso-C15:0) | 12 H+ + 8 NADPH + 4 Malonyl-acyl-carrierprotein- + Iso-C7:0 ACP → 4 H2O + 8 NADP + 4 CO2 + 4 ACP + iso-C15:0 ACP | cytosol | 2.3.1.179, 2.3.1.41 | k141_160364_14586_13357 | -
b-ketoacyl synthetase (C15:0) | 15 H+ + 10 NADPH + 5 Malonyl-acyl-carrierprotein- + Fatty Acid (n-C5:0 ACP) → 5 H2O + 10 NADP + 5 CO2 + 5 ACP + pentadecanoyl-ACP (n-C15:0ACP) | cytosol | 2.3.1.179, 2.3.1.41 | k141_160364_14586_13357 | -
b-ketoacyl synthetase (Iso-C16:0) | 15 H+ + 10 NADPH + 5 Malonyl-acyl-carrierprotein- + Iso-C6:0 ACP → 5 H2O + 10 NADP + 5 CO2 + 5 ACP + Iso-C16:0 ACP | cytosol | 2.3.1.179, 2.3.1.41 | k141_160364_14586_13357 | -
b-ketoacyl synthetase (C17:0) | 18 H+ + 12 NADPH + 6 Malonyl-acyl-carrierprotein- + Fatty Acid (n-C5:0 ACP) → 6 H2O + 12 NADP + 6 CO2 + 6 ACP + heptadecanoyl-ACP (n-C17:0ACP) | cytosol | 2.3.1.179, 2.3.1.41 | k141_160364_14586_13357 | -
MALONYL-ACPDECARBOX-RXN | H+ + Malonyl-acyl-carrierprotein- → CO2 + Acetyl-ACP | cytosol | 2.3.1.179, 2.3.1.41 | k141_160364_14586_13357 | -
Acyl-[acyl-carrier-protein]:malonyl-[acyl-carrier-protein] C-acyltransferase (decarboxylating) | H+ + Malonyl-acyl-carrierprotein- + Acetyl-ACP → CO2 + ACP + Acetoacetyl-ACP | cytosol | 2.3.1.179, 2.3.1.41 | k141_160364_14586_13357 | -

Genes: k141_160364_8840_8082, k141_160364_14586_13357